A KEGG organism pathway
Organism: Streptococcus suis S735 (serotype 2) (Prokaryotes > Bacteria > Bacilli > Streptococcus)
Derived from the reference map by orthology, which does not show that the pathway is active here.

Interactions and regulation (reference wiring, genes placed by orthology)
- Key: -> activation, -| inhibition, => induced expression, =| repressed expression, --- binding, -+- dissociation, ..> indirect effect, -/- lost interaction, ... state change.
- Orthophosphate is linked to the complex of YYK_04495 [pstB]/YYK_04500 [pstB] + YYK_04505 [pstA] + YYK_04510 [pstC] + YYK_04515 [pstS] (relation type not given)
- L-Glutamine is linked to the complex of YYK_04185 [glnQ] + YYK_04180 [glnH] (relation type not given)
- Alkanesulfonate is linked to the complex of YYK_00925 [ssuB] + YYK_00920 [ssuC] + YYK_00930 [ssuA] (relation type not given)
- L-Aspartate/L-Glutamate/L-Glutamine is linked to the complex of YYK_05695 [peb1A] + YYK_05705 [peb1B]/YYK_05700 [peb1B] + YYK_05690 [peb1C] (relation type not given)
- Spermidine/Putrescine is linked to the complex of YYK_03590 [potA] + YYK_03595 [potB] + YYK_03600 [potC] + YYK_03605 [potD] (relation type not given)
- L-Cystine is linked to the complex of YYK_08930 [tcyC] + YYK_08935 [tcyB]/YYK_01340 [tcyB] + YYK_08940 [tcyA]/YYK_01335 [tcyA] (relation type not given)
- L-Arginine/L-Lysine/L-Histidine is linked to the complex of YYK_04140 [artP]/YYK_04145 [artP] + YYK_02130 [artQ] + YYK_02135 [artR] (relation type not given)
- Maltose/Maltodextrin is linked to YYK_08165 [msmX] (relation type not given)
- Betaine/Choline/L-Proline is linked to the complex of YYK_06735 [opuA] + YYK_06730 [opuC] (relation type not given)
- Galactose oligosaccharide/Cyclomaltodextrin/Maltodextrin is linked to the complex of YYK_08165 [msmX] + YYK_09240 [ganQ] + YYK_09235 [ganP] + YYK_09230 [cycB] (relation type not given)
- L-Lysine is linked to the complex of YYK_08045 [lysY] + YYK_08040 [lysX1] (relation type not given)
- L-Valine/L-Leucine/L-Isoleucine is linked to the complex of YYK_06465 [livF] + YYK_06470 [livG] + YYK_06475 [livM] + YYK_06480 [livH] + YYK_06485 [livK] (relation type not given)
- Bacitracin is linked to the complex of YYK_06700 [braD]/YYK_03930 [braD] + YYK_06695 [braE]/YYK_03925 [braE] (relation type not given)
- Melibiose/Raffinose/Isomaltotriose is linked to the complex of YYK_08165 [msmX] + YYK_06515 [msmG] + YYK_06520 [msmF] + YYK_06525 [msmE] (relation type not given)
- Mannitol/D-Sorbitol is linked to YYK_08165 [msmX] (relation type not given)
- D-Methionine is linked to the complex of YYK_07550 [metN] + YYK_07545 [metI] + YYK_07560 [metQ] (relation type not given)
- Sucrose/Maltose/alpha,alpha-Trehalose is linked to YYK_08165 [msmX] (relation type not given)
- Aldotetraouronic acid is linked to the complex of YYK_08205 [lplC] + YYK_08210 [lplB] + YYK_08200 [lplA] (relation type not given)
- Cellobiose is linked to YYK_08165 [msmX] (relation type not given)
- alpha-1,5-L-Arabinobiose/alpha-1,5-L-Arabinotriose/alpha-1,5-L-Arabinotetraose is linked to YYK_08165 [msmX] (relation type not given)
- Chitobiose is linked to YYK_08165 [msmX] (relation type not given)
- D-Glucose/D-Mannose is linked to YYK_08165 [msmX] (relation type not given)
- Adenosine/Inosine/Uridine is linked to the complex of YYK_04425 [bmpA] + YYK_04410 [nupC] + YYK_04420 [nupA] + YYK_04415 [nupB] (relation type not given)
- Zinc cation is linked to the complex of YYK_00485 [znuC] + YYK_00490 [znuB] + YYK_01450 [znuA]/YYK_00495 [znuA] (relation type not given)
- Zinc cation/Manganese/Fe2+ is linked to the complex of YYK_09010 [troB] + YYK_09000 [troD] + YYK_09005 [troC] + YYK_09020 [troA] (relation type not given)
- Biotin is linked to YYK_02200 [bioY] (relation type not given)
- Biotin is linked to the complex of YYK_03300 [ecfT] group (YYK_03300 [ecfT], YYK_09405 [ecfT], YYK_01750 [ecfT], YYK_01245 [ecfT]) + cbiO/YYK_03305 [ecfA1] + YYK_02200 [bioY] + cbiO/YYK_03310 [ecfA2] (relation type not given)

Genes
- YYK_00930: NLPA lipoprotein [K15553]
- YYK_00920: binding-protein-dependent transport system inner membrane protein [K15554]
- YYK_00925: ABC transporter ATP-binding protein [K15555; EC 7.6.2.14]
- YYK_03605: spermidine/putrescine extracellular binding protein [K11069]
- YYK_03600: spermidine/putrescine ABC transporter permease [K11070]
- YYK_03595: Binding-protein-dependent transport systems inner membrane component protein [K11071]
- YYK_03590: spermidine/putrescine ABC transporter ATP-binding protein [K11072; EC 7.6.2.11]
- YYK_06730: glycine betaine ABC transporter protein [K05845, K05846]
- YYK_06735: proline/glycine betaine ABC transporter ATPase [K05847; EC 7.6.2.9]
- YYK_08165: sulfate-transporting ATPase [K10112; EC 7.5.2.-]
- YYK_09230: ABC transporter substrate-binding protein - maltose/maltodextrin [K15770]
- YYK_09235: maltodextrin ABC transporter permease [K15771]
- YYK_09240: maltose/maltodextrin ABC transport system permease [K15772]
- YYK_06525: multiple sugar-binding protein [K10117]
- YYK_06520: multiple sugar-binding transport system permease protein [K10118]
- YYK_06515: sugar ABC transporter permease [K10119]
- YYK_08200: sugar ABC transporter periplasmic protein [K17318]
- YYK_08210: ABC transporter membrane spanning permease - sugar transport [K17319]
- YYK_08205: ABC transporter membrane spanning permease - sugar transport [K17320]
- YYK_04425: basic membrane lipoprotein [K07335]
- YYK_04415: ABC transporter permease [K23535]
- YYK_04410: ABC transporter permease [K23536]
- YYK_04420: ABC transporter ATP-binding protein [K23537]
- YYK_04515: putative phosphate ABC transporter, extracellular phosphate-binding lipoprotein [K02040]
- YYK_04510: phosphate ABC transporter permease [K02037]
- YYK_04505: phosphate ABC transporter permease [K02038]
- YYK_04495: phosphate transporter ATP-binding protein [K02036; EC 7.3.2.1]
- YYK_04500: phosphate transporter ATP-binding protein [K02036; EC 7.3.2.1]
- YYK_04180: amino acid ABC transporter periplasmic protein [K10036, K10037]
- YYK_04185: glutamine ABC transporter ATP-binding protein [K10038; EC 7.4.2.1]
- YYK_05695: glutamine ABC transporter substrate-binding protein [K10039]
- YYK_05705: amino acid ABC transporter permease [K10040]
- YYK_05700: amino acid ABC transporter permease [K10040]
- YYK_05690: polar amino acid ABC transporter ATPase [K10041; EC 7.4.2.1]
- YYK_08940: amino acid ABC transporter periplasmic protein [K02424]
- YYK_01335: amino acid ABC transporter periplasmic protein [K02424]
- YYK_08935: amino acid ABC transporter permease [K10009]
- YYK_01340: amino acid ABC transporter permease [K10009]
- YYK_08930: amino acid ABC transporter ATP-binding protein [K10010; EC 7.4.2.1]
- YYK_04140: amino acid ABC transporter periplasmic protein [K23059]
- YYK_04145: putative amino acid transporter, amino acid-binding protein [K23059]
- YYK_02130: polar amino acid ABC transporter inner membrane subunit [K17077]
- YYK_02135: putative amino acid ABC transporter ATP-binding protein [K23060; EC 7.4.2.1]
- YYK_08040: amino acid ABC transporter substrate-binding protein/permease [K17073]
- YYK_08045: amino acid ABC transporter ATP-binding protein [K17076]
- YYK_06485: branched-chain amino acid ABC transporter substrate-binding protein [K01999]
- YYK_06480: branched chain amino acid ABC transporter permease [K01997]
- YYK_06475: branched-chain amino acid ABC transporter permease [K01998]
- YYK_06470: branched-chain amino acid ABC transporter ATP-binding protein [K01995]
- YYK_06465: branched-chain amino acid ABC transporter ATP-binding protein [K01996]
- YYK_07560: metal ion ABC transporter substrate-binding protein/surface antigen [K02073]
- YYK_07545: binding-protein-dependent transport system inner membrane protein [K02072]
- YYK_07550: ABC transporter ATP-binding protein [K02071]
- YYK_01450: laminin binding protein [K09815]
- YYK_00495: metal ion ABC transporter substrate-binding protein [K09815]
- YYK_00490: adcB, ABC transporter membrane-spanning permease - Zinc (Zn2+) transport [K09816]
- YYK_00485: ABC-type Mn/Zn transport system, ATPase component [K09817; EC 7.2.2.20]
- YYK_09020: High-affinity zinc uptake system protein znuA precursor [K11707]
- YYK_09005: Zinc transport system membrane protein troC [K11708]
- YYK_09000: permease:zinc ABC transporter [K11709]
- YYK_09010: ATP-binding ABC transport protein [K11710; EC 7.2.2.5]
- YYK_02200: hypothetical protein [K03523]
- YYK_03300: cobalt ABC transporter permease [K16785]
- YYK_09405: ABC-type cobalt transport system, permease component CbiQ-related transporter [K16785]
- YYK_01750: ABC-type cobalt transport system, permease component CbiQ and related transporter [K16785]
- YYK_01245: ABC-type cobalt transport system, permease component CbiQ and related transporter [K16785]
- cbiO (YYK_09415): cobalt transporter ATP-binding subunit [K16786; EC 7.-.-.-]
- YYK_03305: ABC transporter ATP-binding protein [K16786; EC 7.-.-.-]
- YYK_03310: ABC transporter ATP-binding protein [K16787; EC 7.-.-.-]
- cbiO (YYK_09410): cobalt transporter ATP-binding subunit [K16787; EC 7.-.-.-]
- YYK_03940: hypothetical protein [K20460]
- YYK_03935: putative bacteroiocin operon protein [K20461]
- YYK_03945: multidrug ABC transporter ATPase [K20459]
- YYK_06695: putative permease [K19084]
- YYK_03925: putative transporter permease protein [K19084]
- YYK_06700: peptide ABC transporter ATPase [K19083]
- YYK_03930: peptide ABC transporter ATPase [K19083]
- YYK_05930: cell division protein [K09811]
- YYK_05935: Cell division ATP-binding protein [K09812]
- YYK_01285: ABC transporter ATP-binding protein/permease [K18889]
- YYK_01280: ABC transporter,transmembrane region [K18890]
- YYK_00215: multidrug ABC transporter ATPase and permease [K18104; EC 7.6.2.2]
- YYK_08800: putative ABC transporter ATP-binding protein [K18891]
- YYK_08795: multidrug ABC transporter ATPase/permease [K18892]
- YYK_05910: multidrug ABC transporter ATPase/permease [K18216]
- YYK_05905: putative ABC transporter [K18217]
- YYK_03560: ABC transporter ATP-binding protein/permease [K18887]
- YYK_04325: ABC transporter ATP-binding protein [K18887]
- YYK_03565: multidrug ABC transporter ATPase/permease [K18888]
- YYK_04320: multidrug ABC transporter ATPase/permease [K18888]
- YYK_05665: ABC transporter ATPase [K18231]

This pathway is ABC transporters - Streptococcus suis S735 (serotype 2).
KEGG pathway sup02010
Class: Environmental Information Processing > Membrane transport
